Lactobacillus rhamnosus strain Lrh23 (Tjmoutinho/Lactobacillus): Methane metabolism
Organism: Lacticaseibacillus rhamnosus
3 reactions and 8 genes.
The model file names no subsystems; reactions are grouped by the subsystem or pathway that their identifiers have in BiGG, VMH, KEGG or MetaCyc, so a group may be only a fragment of its pathway.

1. ATP:D-fructose-6-phosphate 1-phosphotransferase (rxn00545_c), EC 2.7.1.11
   ATP + D-fructose-6-phosphate <=> ADP + H+ + D-fructose-1,6-bisphosphate  (cytosol)
   Genes: 47715_._143_._peg_._889 or 47715_._143_._peg_._2269

2. D-Fructose-1,6-bisphosphate 1-phosphohydrolase (rxn00549_c), EC 3.1.3.11
   H2O + D-fructose-1,6-bisphosphate => Phosphate + D-fructose-6-phosphate  (cytosol)
   Genes: 47715_._143_._peg_._1873 or 47715_._143_._peg_._2270

3. D-fructose-1,6-bisphosphate D-glyceraldehyde-3-phosphate-lyase (glycerone-phosphate-forming) (rxn00786_c), EC 4.1.2.13
   D-fructose-1,6-bisphosphate <=> Glycerone-phosphate + Glyceraldehyde3-phosphate  (cytosol)
   Genes: 47715_._143_._peg_._1582 or 47715_._143_._peg_._2366 or 47715_._143_._peg_._2387 or 47715_._143_._peg_._2884